SRR9205640.asm1 (Gibbons-Lab/2021_microbiome_course_data): Tyrosine, Tryptophan, and Phenylalanine Metabolism
Organism: an organism or community that the file does not name
20 reactions and 25 genes.
The model file names no subsystems; reactions are grouped by the subsystem or pathway that their identifiers have in BiGG, VMH, KEGG or MetaCyc, so a group may be only a fragment of its pathway.

1. 3-deoxy-D-arabino-heptulosonate 7-phosphate synthetase, EC 2.5.1.54
   D-Erythrose 4-phosphate + H2O + Phosphoenolpyruvate -> 2-Dehydro-3-deoxy-D-arabino-heptonate 7-phosphate + Phosphate  (cytosol)
   Genes: k141_7_25

2. 3-dehydroquinate synthase, EC 4.2.3.4
   2-Dehydro-3-deoxy-D-arabino-heptonate 7-phosphate -> 3-Dehydroquinate + Phosphate  (cytosol)
   Genes: k141_61_139

3. 3-dehydroquinate dehydratase, irreversible, EC 4.2.1.10
   3-Dehydroquinate -> 3-Dehydroshikimate + H2O  (cytosol)
   Genes: k141_15_38 or k141_61_139 or k141_8_239

4. Shikimate dehydrogenase, EC 1.1.1.25, 1.1.1.282
   3-Dehydroshikimate + H+ + NADPH <-> NADP+ + Shikimate  (cytosol)
   Genes: k141_21_19 or k141_55_85 or k141_61_139

5. Shikimate kinase, EC 2.7.1.71
   ATP + Shikimate -> ADP + H+ + Shikimate 5-phosphate  (cytosol)
   Genes: k141_33_70 or k141_61_139

6. 3-phosphoshikimate 1-carboxyvinyltransferase, EC 2.5.1.19
   Phosphoenolpyruvate + Shikimate 5-phosphate <-> 5-O-(1-Carboxyvinyl)-3-phosphoshikimate + Phosphate  (cytosol)
   Genes: k141_61_139 or k141_61_145

7. Chorismate synthase, EC 4.2.3.5
   5-O-(1-Carboxyvinyl)-3-phosphoshikimate -> Chorismate + Phosphate  (cytosol)
   Genes: k141_41_120

8. Anthranilate synthase, EC 4.1.3.27
   Chorismate + L-Glutamine -> Anthranilate + L-Glutamate + H+ + Pyruvate  (cytosol)
   Genes: k141_17_76 or k141_17_77 or (k141_17_75 and k141_17_77) or (k141_17_76 and k141_17_77)

9. Anthranilate phosphoribosyltransferase, EC 2.4.2.18
   Anthranilate + 5-Phospho-alpha-D-ribose 1-diphosphate -> Diphosphate + N-(5-Phospho-D-ribosyl)anthranilate  (cytosol)
   Genes: k141_17_75 or k141_17_76 or k141_17_77

10. Phosphoribosylanthranilate isomerase (irreversible), EC 5.3.1.24
   N-(5-Phospho-D-ribosyl)anthranilate -> 1-(2-Carboxyphenylamino)-1-deoxy-D-ribulose 5-phosphate  (cytosol)
   Genes: k141_13_133 or k141_17_73 or k141_17_74

11. Indole-3-glycerol-phosphate synthase, EC 4.1.1.48
   1-(2-Carboxyphenylamino)-1-deoxy-D-ribulose 5-phosphate + H+ -> C'-(3-Indolyl)-glycerol 3-phosphate + CO2 + H2O  (cytosol)
   Genes: k141_17_73 or k141_17_74 or k141_17_76

12. Tryptophan synthase (indoleglycerol phosphate), EC 4.2.1.20
   C'-(3-Indolyl)-glycerol 3-phosphate + L-Serine -> Glyceraldehyde 3-phosphate + H2O + L-Tryptophan  (cytosol)
   Genes: k141_17_72 or k141_17_78 or (k141_17_72 and k141_17_78) or (k141_17_72 and k141_8_203) or (k141_17_72 and k141_17_78 and k141_8_203)

13. Tryptophan synthase (indoleglycerol phosphate), EC 4.1.2.8, 4.2.1.20
   C'-(3-Indolyl)-glycerol 3-phosphate -> Glyceraldehyde 3-phosphate + Indole  (cytosol)
   Genes: k141_17_72 or k141_17_78 or (k141_17_72 and k141_17_78)

14. Tryptophan synthase (indole), EC 4.2.1.122, 4.2.1.20
   Indole + L-Serine -> H2O + L-Tryptophan  (cytosol)
   Genes: k141_17_78 or k141_8_203 or (k141_17_72 and k141_17_78)

15. Phenylalanine transaminase, EC 2.6.1.1, 2.6.1.5, 2.6.1.57, 2.6.1.9
   2-Oxoglutarate + L-Phenylalanine <-> L-Glutamate + Phenylpyruvate  (cytosol)
   Genes: k141_13_264 or k141_17_250 or k141_25_6 or k141_56_167 or k141_66_58 or (k141_17_250 and k141_25_6)

16. Tyrosine transaminase, EC 2.6.1.1, 2.6.1.5, 2.6.1.57, 2.6.1.9
   2-Oxoglutarate + L-Tyrosine <-> 3-(4-Hydroxyphenyl)pyruvate + L-Glutamate  (cytosol)
   Genes: k141_13_264 or k141_17_250 or k141_25_6 or k141_56_167 or k141_66_58 or (k141_17_250 and k141_25_6)

17. Tyrosine transaminase  irreversible, EC 2.6.1.1, 2.6.1.5, 2.6.1.57, 2.6.1.9
   3-(4-Hydroxyphenyl)pyruvate + L-Glutamate -> 2-Oxoglutarate + L-Tyrosine  (cytosol)
   Genes: k141_13_264 or k141_66_58

18. Chorismate mutase, EC 5.4.99.5
   Chorismate -> Prephenate  (cytosol)
   Genes: k141_7_24 or k141_7_25 or k141_7_27

19. Prephenate dehydrogenase, EC 1.3.1.12
   NAD+ + Prephenate -> 3-(4-Hydroxyphenyl)pyruvate + CO2 + NADH  (cytosol)
   Genes: k141_7_24

20. Prephenate dehydratase, EC 4.2.1.51, 4.2.1.91
   H+ + Prephenate -> CO2 + H2O + Phenylpyruvate  (cytosol)
   Genes: k141_7_27